# 2-Oxocarboxylic acid metabolism - Sphingomicrobium maritimum
KEGG pathway smat01210
Organism: Sphingomicrobium maritimum (Prokaryotes > Bacteria > Alphaproteobacteria > Sphingomicrobium)
Projected from a reference pathway through KEGG orthologs, so not all of it need apply to this organism.
Only part of this genome's gene assignments is listed here.
Class: Pathway map

2-Oxocarboxylic acids, also called 2-oxo acids and alpha-keto acids, are the most elementary set of metabolites that includes pyruvate (2-oxopropanoate), 2-oxobutanoate, oxaloacetate (2-oxosuccinate) and 2-oxoglutarate. This diagram illustrates the architecture of chain extension and modification reaction modules for 2-oxocarboxylic acids. The chain extension module RM001 is a tricarboxylic pathway where acetyl-CoA derived carbon is used to extend the chain length by one. The chain modification modules RM002 (including RM032) and RM033, together with a reductive amination step (RC00006 or RC00036), generate basic and branched-chain amino acids, respectively. The modification module RM030 is used in the biosynthesis of glucosinolates, a class of plant secondary metabolites, for conversion to oxime followed by addition of thio-glucose moiety. Furthermore, the chain extension from 2-oxoadipate to 2-oxosuberate is followed by coenzyme B biosynthesis in methonogenic archaea.

## Ornithine biosynthesis, glutamate => ornithine (module M00028, complete in this genome)
1) L-Glutamate => N-Acetyl-L-glutamate. Reaction R00259.
2) N-Acetyl-L-glutamate => N-Acetyl-L-glutamate 5-phosphate. ATP + N-Acetyl-L-glutamate <=> ADP + N-Acetyl-L-glutamate 5-phosphate (R02649, EC 2.7.2.8). Catalysed by acetylglutamate kinase: argB (WJT74_09920).
3) N-Acetyl-L-glutamate 5-phosphate => N-Acetyl-L-glutamate 5-semialdehyde. N-Acetyl-L-glutamate 5-semialdehyde + Orthophosphate + NADP+ <=> N-Acetyl-L-glutamate 5-phosphate + NADPH + H+ (R03443, EC 1.2.1.38). Catalysed by N-acetyl-gamma-glutamyl-phosphate reductase: argC (WJT74_09930).
4) N-Acetyl-L-glutamate 5-semialdehyde => N-Acetylornithine. N-Acetylornithine + 2-Oxoglutarate <=> N-Acetyl-L-glutamate 5-semialdehyde + L-Glutamate (R02283, EC 2.6.1.11). Catalysed by acetylornithine/N-succinyldiaminopimelate aminotransferase: WJT74_02815.
5) N-Acetylornithine => L-Ornithine. Reaction R00669 or R02282.

## Citrate cycle, first carbon oxidation, oxaloacetate => 2-oxoglutarate (module M00010, complete in this genome)
1) Oxaloacetate + Acetyl-CoA => Citrate. Reaction R00351.
2) Citrate => Isocitrate. Citrate <=> cis-Aconitate + H2O (R01325, EC 4.2.1.3). Catalysed by aconitate hydratase A / 2-methylisocitrate dehydratase: acnA (WJT74_12125). Then: Isocitrate <=> cis-Aconitate + H2O (R01900, EC 4.2.1.3). Catalysed by aconitate hydratase A / 2-methylisocitrate dehydratase: acnA. Alternatively: Citrate <=> Isocitrate (R01324, EC 4.2.1.3). Catalysed by aconitate hydratase A / 2-methylisocitrate dehydratase: acnA.
3) Isocitrate => 2-Oxoglutarate. Reaction R01899 then R00268 or R00267 or R00709.

## Further reactions
* (S)-2-Acetolactate <=> 3-Hydroxy-3-methyl-2-oxobutanoic acid (R05071, EC 1.1.1.86). Catalysed by ketol-acid reductoisomerase: ilvC (WJT74_05460).
* 3-Hydroxy-3-methyl-2-oxobutanoic acid => (R)-2,3-Dihydroxy-3-methylbutanoate. (R)-2,3-Dihydroxy-3-methylbutanoate + NADP+ <=> 3-Hydroxy-3-methyl-2-oxobutanoic acid + NADPH + H+ (R04440, EC 1.1.1.86). Catalysed by ketol-acid reductoisomerase: ilvC.
* (S)-2-Aceto-2-hydroxybutanoate <=> (R)-3-Hydroxy-3-methyl-2-oxopentanoate (R05069, EC 1.1.1.86). Catalysed by ketol-acid reductoisomerase: ilvC.
* (R)-3-Hydroxy-3-methyl-2-oxopentanoate => (R)-2,3-Dihydroxy-3-methylpentanoate. (R)-2,3-Dihydroxy-3-methylpentanoate + NADP+ <=> (R)-3-Hydroxy-3-methyl-2-oxopentanoate + NADPH + H+ (R05068, EC 1.1.1.86). Catalysed by ketol-acid reductoisomerase: ilvC.
* 2-Oxoglutarate => Succinyl-CoA. 2 Reduced ferredoxin + Succinyl-CoA + CO2 + 2 H+ <=> 2 Oxidized ferredoxin + 2-Oxoglutarate + CoA (R01197, EC 1.2.7.11, 1.2.7.3). Catalysed by 2-oxoglutarate/2-oxoacid ferredoxin oxidoreductase subunit beta: WJT74_01655.
* 2-Oxoglutarate => Succinyl-CoA. 2-Oxoglutarate + CoA + NAD+ <=> Succinyl-CoA + CO2 + NADH + H+ (R08549, EC 1.2.1.105). Catalysed by dihydrolipoyl dehydrogenase: lpdA (WJT74_08135), lpdA (WJT74_08280).
* 2-Oxoadipate => Glutaryl-CoA. 2-Oxoadipate + CoA + NAD+ <=> Glutaryl-CoA + CO2 + NADH + H+ (R01933, EC 1.2.1.-). Catalysed by dihydrolipoyl dehydrogenase: lpdA.
* Pyruvate => Acetyl-CoA. Pyruvate + CoA + NAD+ <=> Acetyl-CoA + CO2 + NADH + H+ (R00209, EC 1.2.1.104). Catalysed by pyruvate dehydrogenase E1 component subunit alpha: pdhA (WJT74_04510); dihydrolipoyl dehydrogenase: lpdA; pyruvate dehydrogenase E2 component (dihydrolipoyllysine-residue acetyltransferase): WJT74_08155.
* Pyruvate => Acetyl-CoA. 2 Reduced ferredoxin + Acetyl-CoA + CO2 + 2 H+ <=> 2 Oxidized ferredoxin + Pyruvate + CoA (R01196, EC 1.2.7.11). Catalysed by 2-oxoglutarate/2-oxoacid ferredoxin oxidoreductase subunit beta: WJT74_01655.
* 3-Methyl-2-oxobutanoic acid => 2-Methylpropanoyl-CoA. 3-Methyl-2-oxobutanoic acid + CoA + NAD+ <=> 2-Methylpropanoyl-CoA + CO2 + NADH + H+ (R01210, EC 1.2.1.25). Catalysed by dihydrolipoyl dehydrogenase: lpdA.
* (S)-3-Methyl-2-oxopentanoic acid => (S)-2-Methylbutanoyl-CoA. (S)-3-Methyl-2-oxopentanoic acid + CoA + NAD+ <=> (S)-2-Methylbutanoyl-CoA + CO2 + NADH + H+ (R03171, EC 1.2.1.25). Catalysed by dihydrolipoyl dehydrogenase: lpdA.
* 4-Methyl-2-oxopentanoate => 3-Methylbutanoyl-CoA. 4-Methyl-2-oxopentanoate + CoA + NAD+ <=> 3-Methylbutanoyl-CoA + CO2 + NADH + H+ (R01651, EC 1.2.1.25). Catalysed by dihydrolipoyl dehydrogenase: lpdA.

## Modules complete in this genome
* Ornithine biosynthesis, glutamate => ornithine (M00028)
* Citrate cycle, first carbon oxidation, oxaloacetate => 2-oxoglutarate (M00010)
* Citrate cycle, second carbon oxidation, 2-oxoglutarate => oxaloacetate (M00011)
